SRR9206339.asm1 (Gibbons-Lab/2021_microbiome_course_data): Pyrimidine metabolism
Organism: an organism or community that the file does not name
19 reactions and 5 genes.
The model file names no subsystems; reactions are grouped by the subsystem or pathway that their identifiers have in BiGG, VMH, KEGG or MetaCyc, so a group may be only a fragment of its pathway.

reaction | equation | compartment | EC | gene rule | PMID
DATUP: DATP:uridine 5'-phosphotransferase | DATP + Uridine → DADP + H+ + UMP | cytosol | 2.7.1.48 | k141_30_1 | -
DCMPDA: DCMP deaminase | DCMP + H2O + H+ → DUMP + Ammonium | cytosol | 3.5.4.12 | k141_75_58 | -
DCTUP: DCTP:uridine 5'-phosphotransferase | DCTP + Uridine → DCDP + H+ + UMP | cytosol | 2.7.1.48 | k141_30_1 | -
DGTUP: DGTP:uridine 5'-phosphotransferase | DGTP + Uridine → DGDP + H+ + UMP | cytosol | 2.7.1.48 | k141_30_1 | -
DHPD: Dihydropyrimidinase | 5,6-dihydrouracil + H2O → N-Carbamoyl-beta-alanine + H+ | cytosol | 3.5.2.2 | k141_2_12 | -
BUPN: Beta-ureidopropionase | N-Carbamoyl-beta-alanine + H2O + 2 H+ → Beta-Alanine + CO2 + Ammonium | cytosol | 3.5.1.6 | - | -
DTTUP: DTTP:uridine 5'-phosphotransferase | DTTP + Uridine → DTDP + H+ + UMP | cytosol | 2.7.1.48 | k141_30_1 | -
DUTUP: DUTP:uridine 5'-phosphotransferase | DUTP + Uridine → DUDP + H+ + UMP | cytosol | 2.7.1.48 | k141_30_1 | -
DUTCP: DUTP:cytidine 5'-phosphotransferase | Cytidine + DUTP ⇌ CMP + DUDP + H+ | cytosol | 2.7.1.48 | k141_30_1 | -
PYNP1: Pyrimidine-nucleoside phosphorylase (cytosine) | Cytosine + Alpha-D-Ribose 1-phosphate ⇌ Cytidine + Phosphate | cytosol | 2.4.2.2 | - | -
DATCY: DATP:cytidine 5'-phosphotransferase | Cytidine + DATP → CMP + DADP + H+ | cytosol | 2.7.1.48 | k141_30_1 | -
DCTCP: DCTP:cytidine 5'-phosphotransferase | Cytidine + DCTP → CMP + DCDP + H+ | cytosol | 2.7.1.48 | k141_30_1 | -
DGTCY: DGTP:cytidine 5'-phosphotransferase | Cytidine + DGTP → CMP + DGDP + H+ | cytosol | 2.7.1.48 | k141_30_1 | -
DTTGY: DTTP:cytidine 5'-phosphotransferase | Cytidine + DTTP → CMP + DTDP + H+ | cytosol | 2.7.1.48 | k141_30_1 | -
ITCY: ITP:cytidine 5'-phosphotransferase | Cytidine + ITP → CMP + H+ + IDP | cytosol | 2.7.1.48 | k141_30_1 or k141_36_32 | -
PYK5: Pyruvate kinase(5) | H+ + IDP + Phosphoenolpyruvate → ITP + Pyruvate | cytosol | 2.7.1.40 | k141_11_57 | -
URIK3: Uridine kinase (ITP:Uridine) | ITP + Uridine → H+ + IDP + UMP | cytosol | 2.7.1.48 | k141_30_1 or k141_36_32 | -
UTCY: UTP:cytidine 5'-phosphotransferase | Cytidine + UTP → CMP + H+ + UDP | cytosol | 2.7.1.48 | k141_30_1 | -
UTUP: UTP:uridine 5'-phosphotransferase | Uridine + UTP → H+ + UDP + UMP | cytosol | 2.7.1.48 | k141_30_1 | -